Microbial metabolism in diverse environments - Leucobacter aridicollis (part 2 of 2)
KEGG pathway lari01120
Organism: Leucobacter aridicollis (Prokaryotes > Bacteria > Actinomycetota > Leucobacter)
Projected from a reference pathway through KEGG orthologs, so not all of it need apply to this organism.

## Further reactions
- Succinate semialdehyde <=> Succinate. Succinate semialdehyde + NAD+ + H2O <=> Succinate + NADH + H+ (R00713, EC 1.2.1.16). Catalysed by succinate-semialdehyde dehydrogenase / glutarate-semialdehyde dehydrogenase: KI794_03450, KI794_05705, KI794_09095, KI794_09210, KI794_10080, KI794_10530.
- Succinate semialdehyde <=> Succinate. Succinate semialdehyde + NADP+ + H2O <=> Succinate + NADPH + H+ (R00714, EC 1.2.1.16, 1.2.1.79). Catalysed by succinate-semialdehyde dehydrogenase / glutarate-semialdehyde dehydrogenase: KI794_03450, KI794_05705, KI794_09095, KI794_09210, KI794_10080, KI794_10530.
- (S)-3-Hydroxybutanoyl-CoA <=> Acetoacetyl-CoA. (S)-3-Hydroxybutanoyl-CoA + NADP+ <=> Acetoacetyl-CoA + NADPH + H+ (R01976, EC 1.1.1.157). Catalysed by 3-hydroxybutyryl-CoA dehydrogenase: KI794_06260, KI794_08840.
- Oxaloacetate <=> Phosphoenolpyruvate. GTP + Oxaloacetate <=> GDP + Phosphoenolpyruvate + CO2 (R00431, EC 4.1.1.32). Catalysed by phosphoenolpyruvate carboxykinase (GTP): KI794_11465.
- Oxaloacetate <=> Phosphoenolpyruvate. ITP + Oxaloacetate <=> IDP + Phosphoenolpyruvate + CO2 (R00726, EC 4.1.1.32). Catalysed by phosphoenolpyruvate carboxykinase (GTP): KI794_11465.
- Adipate semialdehyde <=> Adipate. Adipate semialdehyde + NADP+ + H2O <=> Adipate + NADPH + H+ (R05099, EC 1.2.1.4). Catalysed by NADP-dependent aldehyde dehydrogenase: KI794_05430.
- Adipyl-CoA <=> 5-Carboxy-2-pentenoyl-CoA. Adipyl-CoA + FAD <=> 5-Carboxy-2-pentenoyl-CoA + FADH2 (R06943, EC 1.3.99.-). Catalysed by acyl-CoA dehydrogenase: KI794_06510.
- L-Glutamate <=> L-Glutamine. 2 L-Glutamate + NADP+ <=> L-Glutamine + 2-Oxoglutarate + NADPH + H+ (R00114, EC 1.4.1.13). Catalysed by glutamate synthase (NADPH) large chain: gltB; glutamate synthase (NADPH) small chain: KI794_07495.
- L-Glutamate <=> 2-Oxoglutarate. L-Glutamate + NAD+ + H2O <=> 2-Oxoglutarate + Ammonia + NADH + H+ (R00243, EC 1.4.1.3). Catalysed by glutamate dehydrogenase (NAD(P)+): KI794_01760.
- 2-Oxoglutarate <=> Succinyl-CoA. 2-Oxoglutarate + CoA + NAD+ <=> Succinyl-CoA + CO2 + NADH + H+ (R08549, EC 1.2.1.105). Catalysed by dihydrolipoyl dehydrogenase: lpdA; 2-oxoglutarate dehydrogenase E2 component (dihydrolipoamide succinyltransferase): KI794_04760; multifunctional 2-oxoglutarate metabolism enzyme: KI794_05440.
- 4-Aminobutanoate <=> Succinate semialdehyde. 4-Aminobutanoate + 2-Oxoglutarate <=> Succinate semialdehyde + L-Glutamate (R01648, EC 2.6.1.19). Catalysed by 4-aminobutyrate aminotransferase / (S)-3-amino-2-methylpropionate transaminase / 5-aminovalerate transaminase: gabT, KI794_09215, KI794_11925.
- L-Glutamate <=> L-Glutamyl-tRNA(Glu). tRNA(Glu) + L-Glutamate + ATP <=> L-Glutamyl-tRNA(Glu) + Diphosphate + AMP (R05578, EC 6.1.1.17). Catalysed by glutamyl-tRNA synthetase: KI794_06655, gluQRS (KI794_07360).
- (S)-4-Amino-5-oxopentanoate <=> 5-Aminolevulinate. 5-Aminolevulinate <=> (S)-4-Amino-5-oxopentanoate (R02272, EC 5.4.3.8). Catalysed by glutamate-1-semialdehyde 2,1-aminomutase: KI794_02260, KI794_11795.
- 5-Aminolevulinate <=> Porphobilinogen. 2 5-Aminolevulinate <=> Porphobilinogen + 2 H2O (R00036, EC 4.2.1.24). Catalysed by porphobilinogen synthase: hemB (KI794_02255).
- Porphobilinogen <=> Hydroxymethylbilane. 4 Porphobilinogen + H2O <=> Hydroxymethylbilane + 4 Ammonia (R00084, EC 2.5.1.61). Catalysed by hydroxymethylbilane synthase: hemC (KI794_02245).
- Hydroxymethylbilane <=> Uroporphyrinogen III. Hydroxymethylbilane <=> Uroporphyrinogen III + H2O (R03165, EC 4.2.1.75). Catalysed by uroporphyrinogen-III synthase: KI794_14205.
- Isocitrate <=> Glyoxylate. Isocitrate <=> Succinate + Glyoxylate (R00479, EC 4.1.3.1). Catalysed by isocitrate/methylisocitrate lyase: KI794_08960.
- 3-Phospho-D-glycerate <=> 3-Phosphonooxypyruvate. 3-Phospho-D-glycerate + NAD+ <=> 3-Phosphonooxypyruvate + NADH + H+ (R01513, EC 1.1.1.95). Catalysed by D-3-phosphoglycerate dehydrogenase / 2-oxoglutarate reductase: KI794_03085, serA (KI794_11060).
- D-Fructose 6-phosphate <=> D-Fructose 1,6-bisphosphate. Diphosphate + D-Fructose 6-phosphate <=> Orthophosphate + D-Fructose 1,6-bisphosphate (R00764, EC 2.7.1.90). Catalysed by ATP-dependent phosphofructokinase / diphosphate-dependent phosphofructokinase: KI794_02565.
- D-Ribose 5-phosphate <=> 5-Phospho-alpha-D-ribose 1-diphosphate. ATP + D-Ribose 5-phosphate <=> AMP + 5-Phospho-alpha-D-ribose 1-diphosphate (R01049, EC 2.7.6.1). Catalysed by ribose-phosphate pyrophosphokinase: KI794_11625.
- L-Serine <=> O-Acetyl-L-serine. L-Serine + Acetyl-CoA <=> O-Acetyl-L-serine + CoA (R00586, EC 2.3.1.30). Catalysed by serine O-acetyltransferase: cysE (KI794_12025).
- Hydrogen sulfide + O-Acetyl-L-serine <=> Acetate + L-Cysteine. O-Acetyl-L-serine + Hydrogen sulfide <=> L-Cysteine + Acetate (R00897, EC 2.5.1.47). Catalysed by cysteine synthase: cysK (KI794_12020).
- L-Serine <=> 5,10-Methylenetetrahydromethanopterin. L-Serine + 5,6,7,8-Tetrahydromethanopterin <=> 5,10-Methylenetetrahydromethanopterin + Glycine + H2O (R09099, EC 2.1.2.1). Catalysed by glycine hydroxymethyltransferase: KI794_01565.
- 2-Phospho-D-glycerate <=> 3-Phospho-D-glycerate (R01518, EC 5.4.2.11). Catalysed by 2,3-bisphosphoglycerate-dependent phosphoglycerate mutase: KI794_13410.
- alpha-D-Glucose 6-phosphate <=> beta-D-Fructose 6-phosphate (R02740, EC 5.3.1.9). Catalysed by glucose-6-phosphate isomerase: KI794_07720.
- Phenol <=> Catechol. Phenol + Oxygen + NADPH + H+ <=> Catechol + NADP+ + H2O (R00815, EC 1.14.13.7). Catalysed by phenol 2-monooxygenase (NADPH): KI794_05630.
- 2,3-Dihydroxytoluene <=> 2-Hydroxy-6-keto-2,4-heptadienoate. 2,3-Dihydroxytoluene + Oxygen <=> 2-Hydroxy-6-keto-2,4-heptadienoate (R04089, EC 1.13.11.2). Catalysed by catechol 2,3-dioxygenase: KI794_15810.
- S-(Hydroxymethyl)glutathione <=> S-Formylglutathione. S-(Hydroxymethyl)glutathione + NAD+ <=> S-Formylglutathione + NADH + H+ (R06983, EC 1.1.1.284). Catalysed by S-(hydroxymethyl)glutathione dehydrogenase / alcohol dehydrogenase: KI794_02805, KI794_11080.
- 3-Cresol <=> 2,3-Dihydroxytoluene. 3-Cresol + Oxygen + NADPH + H+ <=> 2,3-Dihydroxytoluene + NADP+ + H2O (R03566, EC 1.14.13.7). Catalysed by phenol 2-monooxygenase (NADPH): KI794_05630.
- L-Aspartate 4-semialdehyde <=> (2S,4S)-4-Hydroxy-2,3,4,5-tetrahydrodipicolinate. L-Aspartate 4-semialdehyde + Pyruvate <=> (2S,4S)-4-Hydroxy-2,3,4,5-tetrahydrodipicolinate + H2O (R10147, EC 4.3.3.7). Catalysed by 4-hydroxy-tetrahydrodipicolinate synthase: KI794_04180, dapA (KI794_11000).
- 2-Oxohept-3-enedioate <=> 2,4-Dihydroxyhept-2-enedioate. 2-Oxohept-3-enedioate + H2O <=> 2,4-Dihydroxyhept-2-enedioate (R04132, EC 4.2.1.-). Catalysed by 2-oxo-hept-3-ene-1,7-dioate hydratase: KI794_05570.
- 3-Oxopimeloyl-CoA <=> Glutaryl-CoA. 3-Oxopimeloyl-CoA + CoA <=> Glutaryl-CoA + Acetyl-CoA (R05586, EC 2.3.1.16). Catalysed by acetyl-CoA acyltransferase: KI794_04030, KI794_08060.
- Ammonia <=> L-Glutamine. ATP + L-Glutamate + Ammonia <=> ADP + Orthophosphate + L-Glutamine (R00253, EC 6.3.1.2). Catalysed by glutamine synthetase: glnA (KI794_08180), glnA (KI794_08190).
- Acrylic acid <=> Propenoyl-CoA. Acetyl-CoA + Acrylic acid <=> Acetate + Propenoyl-CoA (R05509, EC 2.8.3.12). Catalysed by glutaconate CoA-transferase, subunit A: KI794_06465; glutaconate CoA-transferase, subunit B: KI794_06460.
- Acrylic acid <=> Acrylamide. Acrylic acid + Ammonia <=> Acrylamide + H2O (R05551, EC 3.5.1.4). Catalysed by amidase: KI794_11645.
- 3-Oxoadipate <=> 3-Oxoadipyl-CoA. Succinyl-CoA + 3-Oxoadipate <=> Succinate + 3-Oxoadipyl-CoA (R02990, EC 2.8.3.6). Catalysed by 3-oxoadipate CoA-transferase, alpha subunit: KI794_10005; 3-oxoadipate CoA-transferase, beta subunit: KI794_10000.
- Thiosulfate <=> Sulfite. Thiosulfate + Cyanide ion <=> Sulfite + Thiocyanate (R01931, EC 2.8.1.1). Catalysed by thiosulfate/3-mercaptopyruvate sulfurtransferase: KI794_00295.
- Parapyruvate <=> Pyruvate. Parapyruvate <=> 2 Pyruvate (R00008, EC 4.1.3.17). Catalysed by 4-hydroxy-4-methyl-2-oxoglutarate aldolase: KI794_15065.
- D-Glucose 1-phosphate <=> UDP-glucose. UTP + D-Glucose 1-phosphate <=> Diphosphate + UDP-glucose (R00289, EC 2.7.7.9). Catalysed by UTP--glucose-1-phosphate uridylyltransferase: galU (KI794_12945).
- UDP-glucose <=> UDP-glucuronate. UDP-glucose + H2O + 2 NAD+ <=> UDP-glucuronate + 2 NADH + 2 H+ (R00286, EC 1.1.1.22). Catalysed by UDPglucose 6-dehydrogenase: KI794_01875.
- 4-Carboxy-4-hydroxy-2-oxoadipate <=> Pyruvate + Oxaloacetate. 4-Carboxy-4-hydroxy-2-oxoadipate <=> Oxaloacetate + Pyruvate (R00350, EC 4.1.3.17). Catalysed by 4-hydroxy-4-methyl-2-oxoglutarate aldolase: KI794_15065.
- O-Phospho-L-serine <=> L-Serine. O-Phospho-L-serine + H2O <=> L-Serine + Orthophosphate (R00582, EC 3.1.3.3). Catalysed by phosphoserine phosphatase: serB (KI794_07640).
- Ethanol <=> Acetaldehyde. Ethanol + NAD+ <=> Acetaldehyde + NADH + H+ (R00754, EC 1.1.1.1). Catalysed by S-(hydroxymethyl)glutathione dehydrogenase / alcohol dehydrogenase: KI794_02805, KI794_11080; alcohol dehydrogenase, propanol-preferring: adhP (KI794_01985).
- D-Fructose 1-phosphate <=> Glycerone phosphate. D-Fructose 1-phosphate <=> Glycerone phosphate + D-Glyceraldehyde (R02568, EC 4.1.2.13). Catalysed by fructose-bisphosphate aldolase, class II: fbaA.
- beta-D-Glucose <=> beta-D-Glucose 6-phosphate. ATP + beta-D-Glucose <=> ADP + beta-D-Glucose 6-phosphate (R01600, EC 2.7.1.2). Catalysed by glucokinase: KI794_01655, KI794_15490.
- alpha-D-Glucose <=> alpha-D-Glucose 6-phosphate. ATP + alpha-D-Glucose <=> ADP + alpha-D-Glucose 6-phosphate (R01786, EC 2.7.1.2). Catalysed by glucokinase: KI794_01655, KI794_15490.
- D-Glucose 1-phosphate <=> alpha-D-Glucose 6-phosphate (R00959, EC 5.4.2.2). Catalysed by phosphoglucomutase: KI794_00800.
- L-Homoserine <=> O-Phospho-L-homoserine. ATP + L-Homoserine <=> ADP + O-Phospho-L-homoserine (R01771, EC 2.7.1.39). Catalysed by homoserine kinase: KI794_12090.
- O-Phospho-L-homoserine <=> L-Threonine. O-Phospho-L-homoserine + H2O <=> L-Threonine + Orthophosphate (R01466, EC 4.2.3.1). Catalysed by threonine synthase: KI794_06605.
- L-Threonine <=> Glycine. L-Threonine <=> Glycine + Acetaldehyde (R00751, EC 4.1.2.48). Catalysed by threonine aldolase: KI794_14180.
- L-Homoserine <=> L-Aspartate 4-semialdehyde. L-Homoserine + NAD+ <=> L-Aspartate 4-semialdehyde + NADH + H+ (R01773, EC 1.1.1.3). Catalysed by homoserine dehydrogenase: KI794_12095.
- L-Homoserine <=> L-Aspartate 4-semialdehyde. L-Homoserine + NADP+ <=> L-Aspartate 4-semialdehyde + NADPH + H+ (R01775, EC 1.1.1.3). Catalysed by homoserine dehydrogenase: KI794_12095.
- L-Homoserine <=> O-Succinyl-L-homoserine. Succinyl-CoA + L-Homoserine <=> CoA + O-Succinyl-L-homoserine (R01777, EC 2.3.1.46). Catalysed by homoserine O-acetyltransferase/O-succinyltransferase: KI794_05480.
- 2-Dehydro-3-deoxy-L-rhamnonate <=> 2,4-Diketo-3-deoxy-L-fuconate. 2-Dehydro-3-deoxy-L-rhamnonate + NAD+ <=> 2,4-Diketo-3-deoxy-L-fuconate + NADH + H+ (R11339, EC 1.1.1.401). Catalysed by 2-dehydro-3-deoxy-L-rhamnonate dehydrogenase (NAD+): KI794_14410.
- LL-2,6-Diaminoheptanedioate <=> meso-2,6-Diaminoheptanedioate (R02735, EC 5.1.1.7). Catalysed by diaminopimelate epimerase: KI794_10920.
- meso-2,6-Diaminoheptanedioate <=> L-Lysine. meso-2,6-Diaminoheptanedioate <=> L-Lysine + CO2 (R00451, EC 4.1.1.20). Catalysed by diaminopimelate decarboxylase: KI794_00245, lysA (KI794_11830), lysA (KI794_12100).
- 2-Carboxy-2,5-dihydro-5-oxofuran-2-acetate <=> 2-Oxo-2,3-dihydrofuran-5-acetate. 2-Carboxy-2,5-dihydro-5-oxofuran-2-acetate <=> 2-Oxo-2,3-dihydrofuran-5-acetate + CO2 (R03470, EC 4.1.1.44). Catalysed by 4-carboxymuconolactone decarboxylase: KI794_02335.
- D-Allose 6-phosphate <=> D-Allulose 6-phosphate (R09030, EC 5.3.1.6). Catalysed by ribose 5-phosphate isomerase B: KI794_09415.
- 3-Hydroxy-3-(4-methylpent-3-en-1-yl)glutaryl-CoA <=> 7-Methyl-3-oxo-6-octenoyl-CoA. 3-Hydroxy-3-(4-methylpent-3-en-1-yl)glutaryl-CoA <=> 7-Methyl-3-oxo-6-octenoyl-CoA + Acetate (R08090, EC 4.1.3.4). Catalysed by hydroxymethylglutaryl-CoA lyase: KI794_01440.
- 7-Methyl-3-oxo-6-octenoyl-CoA <=> 5-Methylhex-4-enoyl-CoA + Acetyl-CoA. 7-Methyl-3-oxo-6-octenoyl-CoA + CoA <=> 5-Methylhex-4-enoyl-CoA + Acetyl-CoA (R08091, EC 2.3.1.16). Catalysed by acetyl-CoA acyltransferase: KI794_04030, KI794_08060.
- (2E)-5-Methylhexa-2,4-dienoyl-CoA <=> 3-Hydroxy-5-methylhex-4-enoyl-CoA. (2E)-5-Methylhexa-2,4-dienoyl-CoA + H2O <=> 3-Hydroxy-5-methylhex-4-enoyl-CoA (R08093, EC 4.2.1.17). Catalysed by enoyl-CoA hydratase: KI794_10600.
- 5-Methyl-3-oxo-4-hexenoyl-CoA <=> 3-Methylcrotonyl-CoA. 5-Methyl-3-oxo-4-hexenoyl-CoA + CoA <=> 3-Methylcrotonyl-CoA + Acetyl-CoA (R08095, EC 2.3.1.16). Catalysed by acetyl-CoA acyltransferase: KI794_04030, KI794_08060.
- O-Phospho-L-serine <=> 3-Phosphonooxypyruvate. O-Phospho-L-serine + 2-Oxoglutarate <=> 3-Phosphonooxypyruvate + L-Glutamate (R04173, EC 2.6.1.52). Catalysed by phosphoserine aminotransferase: KI794_11870, KI794_13135.
- 2,3,4,5-Tetrahydrodipicolinate <=> (2S,4S)-4-Hydroxy-2,3,4,5-tetrahydrodipicolinate. 2,3,4,5-Tetrahydrodipicolinate + NAD+ + H2O <=> (2S,4S)-4-Hydroxy-2,3,4,5-tetrahydrodipicolinate + NADH + H+ (R04198, EC 1.17.1.8). Catalysed by 4-hydroxy-tetrahydrodipicolinate reductase: dapB (KI794_11025).
- 2,3,4,5-Tetrahydrodipicolinate <=> (2S,4S)-4-Hydroxy-2,3,4,5-tetrahydrodipicolinate. 2,3,4,5-Tetrahydrodipicolinate + NADP+ + H2O <=> (2S,4S)-4-Hydroxy-2,3,4,5-tetrahydrodipicolinate + NADPH + H+ (R04199, EC 1.17.1.8). Catalysed by 4-hydroxy-tetrahydrodipicolinate reductase: dapB.
- N-Succinyl-LL-2,6-diaminoheptanedioate <=> N-Succinyl-2-L-amino-6-oxoheptanedioate. N-Succinyl-LL-2,6-diaminoheptanedioate + 2-Oxoglutarate <=> N-Succinyl-2-L-amino-6-oxoheptanedioate + L-Glutamate (R04475, EC 2.6.1.17). Catalysed by N-succinyldiaminopimelate aminotransferase: KI794_07295.
- (1E,3E)-4-Hydroxybuta-1,3-diene-1,2,4-tricarboxylate <=> (1E)-4-Oxobut-1-ene-1,2,4-tricarboxylate. (1E)-4-Oxobut-1-ene-1,2,4-tricarboxylate <=> (1E,3E)-4-Hydroxybuta-1,3-diene-1,2,4-tricarboxylate (R07839, EC 5.3.2.8). Catalysed by 4-oxalomesaconate tautomerase: KI794_15060.
- 3-Sulfocatechol <=> 2-Hydroxymuconate. 3-Sulfocatechol + Oxygen + H2O <=> 2-Hydroxymuconate + Sulfite (R07795, EC 1.13.11.2). Catalysed by catechol 2,3-dioxygenase: KI794_15810.
- Chloroacetaldehyde <=> Chloroacetic acid. Chloroacetaldehyde + NAD+ + H2O <=> Chloroacetic acid + NADH + H+ (R05286, EC 1.2.1.3). Catalysed by aldehyde dehydrogenase (NAD+): KI794_02590.
- trans-3-Chloro-2-propene-1-ol <=> trans-3-Chloroallyl aldehyde. trans-3-Chloro-2-propene-1-ol + NAD+ <=> trans-3-Chloroallyl aldehyde + NADH + H+ (R05233, EC 1.1.1.1). Catalysed by S-(hydroxymethyl)glutathione dehydrogenase / alcohol dehydrogenase: KI794_02805, KI794_11080; alcohol dehydrogenase, propanol-preferring: adhP.
- trans-3-Chloroallyl aldehyde <=> trans-3-Chloroacrylic acid. trans-3-Chloroallyl aldehyde + H2O <=> trans-3-Chloroacrylic acid + 2 H+ (R05237, EC 1.2.1.3). Catalysed by aldehyde dehydrogenase (NAD+): KI794_02590.
- cis-3-Chloro-2-propene-1-ol <=> cis-3-Chloroallyl aldehyde. cis-3-Chloro-2-propene-1-ol + NAD+ <=> cis-3-Chloroallyl aldehyde + NADH + H+ (R05234, EC 1.1.1.1). Catalysed by S-(hydroxymethyl)glutathione dehydrogenase / alcohol dehydrogenase: KI794_02805, KI794_11080; alcohol dehydrogenase, propanol-preferring: adhP.
- cis-3-Chloroallyl aldehyde <=> cis-3-Chloroacrylic acid. cis-3-Chloroallyl aldehyde + H2O <=> cis-3-Chloroacrylic acid + 2 H+ (R05238, EC 1.2.1.3). Catalysed by aldehyde dehydrogenase (NAD+): KI794_02590.
- 3-Vinylcatechol <=> 2-Hydroxy-6-oxoocta-2,4,7-trienoate. 3-Vinylcatechol + Oxygen <=> 2-Hydroxy-6-oxoocta-2,4,7-trienoate (R05404, EC 1.13.11.2). Catalysed by catechol 2,3-dioxygenase: KI794_15810.
- Benzoylacetyl-CoA <=> Benzoyl-CoA. Benzoylacetyl-CoA + CoA <=> Benzoyl-CoA + Acetyl-CoA (R05506, EC 2.3.1.16). Catalysed by acetyl-CoA acyltransferase: KI794_04030, KI794_08060.
- Phenylpropanoate <=> cis-3-(Carboxy-ethyl)-3,5-cyclo-hexadiene-1,2-diol. Phenylpropanoate + Oxygen + NADH + H+ <=> cis-3-(Carboxy-ethyl)-3,5-cyclo-hexadiene-1,2-diol + NAD+ (R06782, EC 1.14.12.19). Catalysed by 3-phenylpropionate/trans-cinnamate dioxygenase ferredoxin component: KI794_07685.
- 4-Chlorocatechol <=> 5-Chloro-2-hydroxymuconic semialdehyde. 4-Chlorocatechol + Oxygen <=> 5-Chloro-2-hydroxymuconic semialdehyde (R05406, EC 1.13.11.2). Catalysed by catechol 2,3-dioxygenase: KI794_15810.
- Trimethylamine N-oxide <=> Trimethylamine. Trimethylamine + NADPH + H+ + Oxygen <=> Trimethylamine N-oxide + NADP+ + H2O (R05623, EC 1.14.13.148). Catalysed by trimethylamine monooxygenase: KI794_10670.
- Ferulate <=> Feruloyl-CoA. Ferulate + CoA + ATP <=> Feruloyl-CoA + Products of ATP breakdown (R05744, EC 6.2.1.34). Catalysed by trans-feruloyl-CoA synthase: KI794_11445.
- 1-Hydroxymethylnaphthalene <=> 1-Naphthaldehyde. 1-Hydroxymethylnaphthalene + NAD+ <=> 1-Naphthaldehyde + NADH + H+ (R06917, EC 1.1.1.1). Catalysed by S-(hydroxymethyl)glutathione dehydrogenase / alcohol dehydrogenase: KI794_02805, KI794_11080; alcohol dehydrogenase, propanol-preferring: adhP.
- (2-Naphthyl)methanol <=> 2-Naphthaldehyde. (2-Naphthyl)methanol + NAD+ <=> 2-Naphthaldehyde + NADH + H+ (R06927, EC 1.1.1.1). Catalysed by S-(hydroxymethyl)glutathione dehydrogenase / alcohol dehydrogenase: KI794_02805, KI794_11080; alcohol dehydrogenase, propanol-preferring: adhP.
- 2-Phenylacetamide <=> Phenylacetic acid. 2-Phenylacetamide + H2O <=> Phenylacetic acid + Ammonia (R02540, EC 3.5.1.4). Catalysed by amidase: KI794_11645.
- Phenylacetonitrile <=> Phenylacetic acid. Phenylacetonitrile + 2 H2O <=> Phenylacetic acid + Ammonia (R07855, EC 3.5.5.1). Catalysed by nitrilase: KI794_02310.
- Benzonitrile <=> Benzoate. Benzonitrile + 2 H2O <=> Benzoate + Ammonia (R05591, EC 3.5.5.1). Catalysed by nitrilase: KI794_02310.
- Benzamide <=> Benzoate. Benzamide + H2O <=> Benzoate + Ammonia (R05590, EC 3.5.1.4). Catalysed by amidase: KI794_11645.
- Links (R)-(+)-Citronellal and Citronellate. (R)-(+)-Citronellal + NAD+ + H2O <=> Citronellate + NADH + H+ (R08087, EC 1.2.1.-). Catalysed by citronellol/citronellal dehydrogenase: KI794_11840.
- Links (S)-(-)-Citronellal and Citronellate. (S)-(-)-Citronellal + NAD+ + H2O <=> Citronellate + NADH + H+ (R08096, EC 1.2.1.-). Catalysed by citronellol/citronellal dehydrogenase: KI794_11840.
- L-Fucose <=> L-Fucono-1,5-lactone. L-Fucose + NAD+ <=> L-Fucono-1,5-lactone + NADH + H+ (R08926, EC 1.1.1.122). Catalysed by D-threo-aldose 1-dehydrogenase: KI794_05280, KI794_15415.
- L-Fucono-1,5-lactone <=> L-Fuconate. L-Fucono-1,5-lactone + H2O <=> L-Fuconate (R10689, EC 3.1.1.120). Catalysed by L-fucono-1,5-lactonase: KI794_15420.
- L-Fuconate <=> 2-Dehydro-3-deoxy-L-fuconate. L-Fuconate <=> 2-Dehydro-3-deoxy-L-fuconate + H2O (R03688, EC 4.2.1.68). Catalysed by L-fuconate dehydratase: KI794_15375.
- Links beta-Citronellol and (R)-(+)-Citronellal. beta-Citronellol + NAD+ <=> (R)-(+)-Citronellal + NADH + H+ (R10125, EC 1.1.1.-). Catalysed by citronellol/citronellal dehydrogenase: KI794_11840.
- Links (-)-Citronellol and (S)-(-)-Citronellal. (-)-Citronellol + NAD+ <=> (S)-(-)-Citronellal + NADH + H+ (R10126, EC 1.1.1.-). Catalysed by citronellol/citronellal dehydrogenase: KI794_11840.
- Methanesulfonic acid <=> Sulfite. Methanesulfonic acid + Reduced FMN + Oxygen <=> FMN + Sulfite + H2O + Formaldehyde (R10206, EC 1.14.14.34, 1.14.14.5). Catalysed by FMN reductase: KI794_00315.
- 2-Aminoethylphosphonate <=> Phosphonoacetaldehyde. 2-Aminoethylphosphonate + Oxygen + H2O <=> Phosphonoacetaldehyde + Ammonia + Hydrogen peroxide (R13389, EC 1.5.3.27). Catalysed by 2-(methylaminoethyl)phosphonate oxidase: KI794_15020.
- 3,24-Dioxocholest-4-en-26-oyl-CoA <=> 3-Oxochol-4-en-24-oyl-CoA. 3,24-Dioxocholest-4-en-26-oyl-CoA + CoA <=> 3-Oxochol-4-en-24-oyl-CoA + Propanoyl-CoA (R13467, EC 2.3.1.16). Catalysed by acetyl-CoA acyltransferase: KI794_04030, KI794_08060.
- 3,22-Dioxochol-4-en-24-oyl-CoA <=> 3-Oxopregnene-20-carboxyl-CoA. 3,22-Dioxochol-4-en-24-oyl-CoA + CoA <=> 3-Oxopregnene-20-carboxyl-CoA + Acetyl-CoA (R13471, EC 2.3.1.16). Catalysed by acetyl-CoA acyltransferase: KI794_04030, KI794_08060.
- 3-[(3aS,4S,5R,7aS)-5-Hydroxy-7a-methyl-1-oxooctahydro-1H-inden-4-yl]-3-oxopropanoyl-CoA <=> (3aS,4S,5R,7aS)-5-Hydroxy-7a-methyl-1-oxooctahydro-1H-indene-4-carboxyl-CoA + Acetyl-CoA. 3-[(3aS,4S,5R,7aS)-5-Hydroxy-7a-methyl-1-oxooctahydro-1H-inden-4-yl]-3-oxopropanoyl-CoA + CoA <=> (3aS,4S,5R,7aS)-5-Hydroxy-7a-methyl-1-oxooctahydro-1H-indene-4-carboxyl-CoA + Acetyl-CoA (R13479, EC 2.3.1.16). Catalysed by acetyl-CoA acyltransferase: KI794_04030, KI794_08060.
- 9-Carboxy-6-methyl-3,7-dioxononanoyl-CoA <=> 7-Carboxy-4-methyl-5-oxoheptanoyl-CoA. 9-Carboxy-6-methyl-3,7-dioxononanoyl-CoA + CoA <=> 7-Carboxy-4-methyl-5-oxoheptanoyl-CoA + Acetyl-CoA (R13483, EC 2.3.1.16). Catalysed by acetyl-CoA acyltransferase: KI794_04030, KI794_08060.

## Modules complete in this genome
- Pentose phosphate pathway, non-oxidative phase, fructose-6P => ribose-5P (M00007)
- Phosphate acetyltransferase-acetate kinase pathway, acetyl-CoA => acetate (M00579)
- Methylcitrate cycle (M00982)

## Related pathways
- Glycolysis / Gluconeogenesis; Citrate cycle (TCA cycle); Pentose phosphate pathway; Fructose and mannose metabolism; Ascorbate and aldarate metabolism; Purine metabolism; Glycine, serine and threonine metabolism; Lysine biosynthesis; Lysine degradation; Tyrosine metabolism; Phenylalanine metabolism; Benzoate degradation; Inositol phosphate metabolism; Pyruvate metabolism; Xylene degradation; Chloroalkane and chloroalkene degradation; Naphthalene degradation; Aminobenzoate degradation; Glyoxylate and dicarboxylate metabolism; Styrene degradation; Methane metabolism; Vitamin B6 metabolism; Nicotinate and nicotinamide metabolism; Pinene, camphor and geraniol degradation; Nitrogen metabolism; Sulfur metabolism; Caprolactam degradation
